One subsystem of Path2Models BMID000000141160, a genome-scale metabolic model of Campylobacter hominis (strain ATCC BAA-381 / LMG 19568 / NCTC 13146 / CH001A): 4 reactions and 1 gene.
The model assigns no subsystems; reactions are grouped by the KEGG pathway of their KEGG reaction, so a group may be only a fragment of its pathway. Arrows are two-way because the pipeline did not curate directions.

1. Plasmanylcholine 2-acylhydrolase, EC 3.1.1.4
   1-alkyl-sn-glycero-3-phosphocholine + fatty acid anion <=> 2-acyl-1-alkyl-sn-glycero-3-phosphocholine + H2O  (intracellular)
   Genes: CHAB381_0126
   KEGG R07387

2. Acyl-CoA:1-alkyl-sn-glycero-3-phosphocholine O-acyltransferase, EC 2.3.1.23, 2.3.1.63
   1-alkyl-sn-glycero-3-phosphocholine + acyl-CoA <=> CoA + 2-acyl-1-alkyl-sn-glycero-3-phosphocholine  (intracellular)
   Genes: CHAB381_0126
   KEGG R03438

3. Plasmenylethanolamine 2-acylhydrolase, EC 3.1.1.4
   1-(alk-1-enyl)-sn-glycero-3-phosphoethanolamine + fatty acid anion <=> 1-(alk-1-enyl)-2-acyl-sn-glycero-3-phosphoethanolamine + H2O  (intracellular)
   Genes: CHAB381_0126
   KEGG R07379

4. Acyl-CoA:1-alkenylglycerophosphoethanolamine O-acyltransferase, EC 2.3.1.121
   CoA + 1-(alk-1-enyl)-2-acyl-sn-glycero-3-phosphoethanolamine <=> acyl-CoA + 1-(alk-1-enyl)-sn-glycero-3-phosphoethanolamine  (intracellular)
   Genes: CHAB381_0126
   KEGG R04413

Subsystem: Ether lipid metabolism